Folate biosynthesis in Mesorhizobium loti NZP2037
Subsystem of KBase model GCF_001676765.1, a genome-scale metabolic model of Mesorhizobium loti NZP2037. It holds 13 reactions and 11 genes.
The model file names no subsystems; reactions are grouped by the subsystem or pathway that their identifiers have in BiGG, VMH, KEGG or MetaCyc, so a group may be only a fragment of its pathway.

- L-Glutamine + Chorismate <=> L-Glutamate + ADC in the cytosol. chorismate:L-glutamine aminotransferase (EC 2.6.1.85), encoded by A9174_RS11155 or A9174_RS11155 or A9174_RS09820.
- ATP + L-Glutamate + Dihydropteroate => ADP + Phosphate + H+ + Dihydrofolate in the cytosol. 7,8-dihydropteroate:L-glutamate ligase (ADP-forming) (EC 6.3.2.12, 6.3.2.17), encoded by A9174_RS02060.
- ATP + L-Glutamate + Tetrahydrofolate => ADP + Phosphate + H+ + THF-L-glutamate in the cytosol. Tetrahydrofolate:L-glutamate gamma-ligase (ADP-forming) (EC 6.3.2.17), encoded by A9174_RS02060.
- ADC => Pyruvate + H+ + ABEE in the cytosol. 4-amino-4-deoxychorismate pyruvate-lyase (EC 4.1.3.38), encoded by A9174_RS09815.
- ABEE + 2-Amino-4-hydroxy-6-hydroxymethyl-7-8-dihydropteridinediphosphate => PPi + H+ + Dihydropteroate in the cytosol. 2-amino-4-hydroxy-6-hydroxymethyl-7,8-dihydropteridine-diphosphate:4-aminobenzoate 2-amino-4-hydroxydihydropteridine-6-methenyltransferase (EC 2.5.1.15), encoded by A9174_RS21820.
- ABEE + 6-hydroxymethyl dihydropterin <=> H2O + Dihydropteroate in the cytosol. 2-amino-4-hydroxy-6-hydroxymethyl-7,8-dihydropteridine:4-aminobenzoate 2-amino-4-hydroxydihydropteridine-6-methenyltransferase (EC 2.5.1.15), encoded by A9174_RS21820.
- H2O + GTP => Formamidopyrimidine nucleoside triphosphate in the cytosol. GTP 8,9-hydrolase (EC 3.5.4.16), encoded by A9174_RS21290.
- H2O + Formamidopyrimidine nucleoside triphosphate <=> Formate + H+ + 2,5-Diaminopyrimidine nucleoside triphosphate in the cytosol. formamidopyrimidine nucleoside triphosphate amidohydrolase (EC 3.5.4.16), encoded by A9174_RS21290.
- 2,5-Diaminopyrimidine nucleoside triphosphate <=> 2,5-Diamino-6-(5'-triphosphoryl-3',4'-trihydroxy-2'-oxopentyl)- amino-4-oxopyrimidine in the cytosol. 2,5-Diaminopyrimidine nucleoside triphosphate mutase (EC 3.5.4.16), encoded by A9174_RS21290.
- 2,5-Diamino-6-(5'-triphosphoryl-3',4'-trihydroxy-2'-oxopentyl)- amino-4-oxopyrimidine => H2O + 7,8-Dihydroneopterin 3'-triphosphate in the cytosol. 2-Amino-4-hydroxy-6-(erythro-1,2,3-trihydroxypropyl) dihydropteridine triphosphate hydrolase (EC 3.5.4.16), encoded by A9174_RS21290.
- 3 H2O + 7,8-Dihydroneopterin 3'-triphosphate => 3 Phosphate + 3 H+ + Dihydroneopterin in the cytosol. 2-Amino-4-hydroxy-6-(erythro-1,2,3-trihydroxypropyl) dihydropteridine triphosphate phosphohydrolase (alkaline optimum) (EC 3.1.3.1), encoded by A9174_RS32350 and A9174_RS32935 and A9174_RS32950.
- Dihydroneopterin <=> Glycolaldehyde + 6-hydroxymethyl dihydropterin in the cytosol. 2-amino-4-hydroxy-6-(D-erythro-1,2,3-trihydroxypropyl)-7,8-dihydropteridine glycolaldehyde-lyase (EC 4.1.2.25), encoded by A9174_RS21825.
- ATP + 6-hydroxymethyl dihydropterin <=> AMP + H+ + 2-Amino-4-hydroxy-6-hydroxymethyl-7-8-dihydropteridinediphosphate in the cytosol. ATP:2-amino-4-hydroxy-6-hydroxymethyl-7,8-dihydropteridine 6'-pyrophosphotransferase (EC 2.7.6.3), encoded by A9174_RS21830.

Genes: A9174_RS21820, A9174_RS21825, A9174_RS21290, A9174_RS21830, A9174_RS32350, A9174_RS32935, A9174_RS32950, A9174_RS09815, A9174_RS11155, A9174_RS09820, A9174_RS02060